Path2Models BMID000000140828: Thiamine metabolism
Organism: Erwinia amylovora (strain CFBP1430)
14 reactions and 16 genes.
The model assigns no subsystems; reactions are grouped by the KEGG pathway of their KEGG reaction, so a group may be only a fragment of its pathway. Arrows are two-way because the pipeline did not curate directions.

reaction | equation | compartment | EC | gene rule | PMID
glycine oxidase | 2-iminoacetate ⇌ glycine | intracellular | 1.4.3.19 | EAMY_3727 | -
L-cysteine:[ThiI] sulfurtransferase | L-cysteine zwitterion + [Enzyme]-cysteine ⇌ L-alanine zwitterion + [Enzyme]-S-sulfanylcysteine | intracellular | 2.8.1.7 | EAMY_1679 or EAMY_2597 | -
R07461 | [Enzyme]-S-sulfanylcysteine + C15813 ⇌ C15814 | intracellular | - | EAMY_0967 | -
ATP:4-methyl-5-(2-hydroxyethyl)-thiazole 2-phosphotransferase | H(+) + ADP + 4-methyl-5-(2-phosphonatooxyethyl)thiazole(2-) ⇌ ATP + 5-(2-hydroxyethyl)-4-methylthiazole | intracellular | 2.7.1.50 | EAMY_2273 or MetaCyc_GCM3_2326_MONOMER | -
ATP:4-amino-2-methyl-5-phosphomethylpyrimidine phosphotransferase | 2-Methyl-4-amino-5-hydroxymethylpyrimidine diphosphate + ADP ⇌ ATP + 4-amino-2-methyl-5-phosphonatomethylpyrimidine(2-) | intracellular | 2.7.4.7 | EAMY_2272 or MetaCyc_GCM3_2325_MONOMER | -
ATP:4-amino-5-hydroxymethyl-2-methylpyrimidine 5-phosphotransferase | H(+) + ADP + 4-amino-2-methyl-5-phosphonatomethylpyrimidine(2-) ⇌ ATP + 4-amino-5-hydroxymethyl-2-methylpyrimidine | intracellular | 2.7.1.49 | EAMY_2272 or MetaCyc_GCM3_2325_MONOMER | -
R03472 | 4-amino-5-hydroxymethyl-2-methylpyrimidine ⇌ 5-amino-1-(5-phosphonato-D-ribosyl)imidazol-3-ium | intracellular | - | EAMY_0252 | -
2-methyl-4-amino-5-hydroxymethylpyrimidine-diphosphate:4-methyl-5-(2-phosphoethyl)-thiazole 2-methyl-4-aminopyridine-5-methenyltransferase | H(+) + 2-Methyl-4-amino-5-hydroxymethylpyrimidine diphosphate + 4-methyl-5-(2-phosphonatooxyethyl)thiazole(2-) ⇌ diphosphate(3-) + thiamine(1+) monophosphate(2-) | intracellular | 2.5.1.3 | EAMY_0251 or MetaCyc_GCM3_271_MONOMER | -
ATP:thiamin-phosphate phosphotransferase | ATP + thiamine(1+) monophosphate(2-) ⇌ ADP + Thiamine diphosphate | intracellular | 2.7.4.16 | EAMY_0962 or MetaCyc_GCM3_1004_MONOMER | -
Thiamin diphosphate phosphohydrolase | H2O + Thiamine diphosphate ⇌ H(+) + thiamine(1+) monophosphate(2-) + phosphate | intracellular | 3.6.1.15 | EAMY_0962 | -
ATP:thiamine phosphotransferase | H(+) + thiamine(1+) monophosphate(2-) + ADP ⇌ ATP + Thiamine | intracellular | 2.7.1.89 | EAMY_1486 | -
thiamin monophosphate phosphohydrolase | H2O + thiamine(1+) monophosphate(2-) ⇌ phosphate + Thiamine | intracellular | 3.1.3.- | EAMY_1486 | -
1-Deoxy-D-xylulose-5-phosphate pyruvate-lyase (carboxylating) | H(+) + pyruvate + D-glyceraldehyde 3-phosphate ⇌ CO(2) + 1-deoxy-D-xylulose 5-phosphate(2-) | intracellular | 2.2.1.7 | EAMY_0964 or MetaCyc_GCM3_1006_MONOMER | -
2-(2-carboxy-4-methylthiazol-5-yl)ethyl phosphate isomerase | 2-(2-carboxy-4-methylthiazol-5-yl)ethyl phosphate ⇌ (R,Z)- 2-(2-carboxy-4-methylthiazol-5(2H)-ylidene)ethyl phosphate | intracellular | 5.3.99.10 | - | -

Genes: EAMY_0962, MetaCyc_GCM3_1004_MONOMER, EAMY_1486, EAMY_3727, EAMY_0967, EAMY_1679, EAMY_2597, EAMY_0252, EAMY_2273, MetaCyc_GCM3_2326_MONOMER, EAMY_2272, MetaCyc_GCM3_2325_MONOMER, EAMY_0251, MetaCyc_GCM3_271_MONOMER, EAMY_0964, MetaCyc_GCM3_1006_MONOMER